Carbon metabolism - Patiria miniata (bat star)
KEGG pathway pmin01200
Organism: Patiria miniata (bat star) (Eukaryotes > Animals > other Deuterostomes > Echinoderms)
Derived from the reference map by orthology, which does not show that the pathway is active here.
Only part of this genome's gene assignments is listed here.
Class: Pathway map

Glycine cleavage system (module M00621, partly present):
(1) Glycine + Lipoylprotein => [Protein]-S8-aminomethyldihydrolipoyllysine + CO2. Reaction R03425.
(2) [Protein]-S8-aminomethyldihydrolipoyllysine + Tetrahydrofolate <=> Dihydrolipoylprotein + 5,10-Methylenetetrahydrofolate + Ammonia (R04125, EC 2.1.2.10). Catalysed by glycine cleavage system T protein (aminomethyltransferase): amt (119731552).
(3) Dihydrolipoylprotein => Lipoylprotein. Dihydrolipoylprotein + NAD+ <=> Lipoylprotein + NADH + H+ (R03815, EC 1.8.1.4). Catalysed by dihydrolipoyl dehydrogenase: dld (119737945).
(4) From the substrate of step 2: Glycine + Tetrahydrofolate => Ammonia + 5,10-Methylenetetrahydrofolate. Glycine + Tetrahydrofolate + NAD+ <=> 5,10-Methylenetetrahydrofolate + Ammonia + CO2 + NADH + H+ (R01221, EC 1.4.1.27). Catalysed by dihydrolipoyl dehydrogenase: dld; glycine cleavage system T protein (aminomethyltransferase): amt.

Pentose phosphate pathway, oxidative phase, glucose-6P => ribulose-5P (module M00006, partly present):
(1) beta-D-Glucose 6-phosphate => D-Glucono-1,5-lactone 6-phosphate. Reaction R02736 or R10907.
(2) D-Glucono-1,5-lactone 6-phosphate => 6-Phospho-D-gluconate. Reaction R02035.
(3) 6-Phospho-D-gluconate => D-Ribulose 5-phosphate. 6-Phospho-D-gluconate + NADP+ <=> D-Ribulose 5-phosphate + CO2 + NADPH + H+ (R01528, EC 1.1.1.44). Catalysed by 6-phosphogluconate dehydrogenase: pgd (119731842). Alternatively: 6-Phospho-D-gluconate + NAD+ <=> D-Ribulose 5-phosphate + CO2 + NADH + H+ (R10221, EC 1.1.1.343). Catalysed by 6-phosphogluconate dehydrogenase: pgd.

Further reactions:
Propanoyl-CoA => (S)-Methylmalonyl-CoA. ATP + Propanoyl-CoA + HCO3- <=> ADP + Orthophosphate + (S)-Methylmalonyl-CoA (R01859, EC 6.4.1.3). Catalysed by propionyl-CoA carboxylase beta subunit: pccb (119723620).
(R)-Methylmalonyl-CoA <=> Succinyl-CoA (R00833, EC 5.4.99.2). Catalysed by methylmalonyl-CoA mutase: mmut (119744712).
D-Glyceraldehyde 3-phosphate <=> Glycerone phosphate (R01015, EC 5.3.1.1). Catalysed by triosephosphate isomerase (TIM): 119744539.
Pyruvate => Oxaloacetate. ATP + Pyruvate + HCO3- <=> ADP + Orthophosphate + Oxaloacetate (R00344, EC 6.4.1.1). Catalysed by pyruvate carboxylase: pc (119742440).
2-Phospho-D-glycerate <=> Phosphoenolpyruvate. 2-Phospho-D-glycerate <=> Phosphoenolpyruvate + H2O (R00658, EC 4.2.1.11). Catalysed by enolase 4: eno4 (119739642).
Phosphoenolpyruvate => Pyruvate. ATP + Pyruvate <=> ADP + Phosphoenolpyruvate (R00200, EC 2.7.1.40). Catalysed by pyruvate kinase: 119745983.
3-Hydroxypropionyl-CoA => 3-Hydroxypropanoate. 3-Hydroxypropanoate + CoA <=> 3-Hydroxypropionyl-CoA + H2O (R03158, EC 3.1.2.4). Catalysed by 3-hydroxyisobutyryl-CoA hydrolase: hibch (119720278).
Glycerone => Glycerone phosphate. ATP + Glycerone <=> ADP + Glycerone phosphate (R01011, EC 2.7.1.29). Catalysed by triose/dihydroxyacetone kinase / FAD-AMP lyase (cyclizing): 119728535.
O-Phospho-L-serine => L-Serine. O-Phospho-L-serine + H2O <=> L-Serine + Orthophosphate (R00582, EC 3.1.3.3). Catalysed by phosphoserine phosphatase: 119743091.
Citrate <=> Isocitrate (R01324, EC 4.2.1.3). Catalysed by aconitate hydratase: aco1 (119729483).
D-Ribose 5-phosphate <=> 5-Phospho-alpha-D-ribose 1-diphosphate. ATP + D-Ribose 5-phosphate <=> AMP + 5-Phospho-alpha-D-ribose 1-diphosphate (R01049, EC 2.7.6.1). Catalysed by ribose-phosphate pyrophosphokinase: 119727664.
Succinyl-CoA <=> Succinate. GTP + Succinate + CoA <=> GDP + Orthophosphate + Succinyl-CoA (R00432, EC 6.2.1.4). Catalysed by succinyl-CoA synthetase alpha subunit: 119739832.
Succinyl-CoA <=> Succinate. ITP + Succinate + CoA <=> IDP + Orthophosphate + Succinyl-CoA (R00727, EC 6.2.1.4). Catalysed by succinyl-CoA synthetase alpha subunit: 119739832.
Pyruvate => Acetyl-CoA. Pyruvate + CoA + NAD+ <=> Acetyl-CoA + CO2 + NADH + H+ (R00209, EC 1.2.1.104). Catalysed by dihydrolipoyl dehydrogenase: dld.
2-Oxoglutarate => Succinyl-CoA. 2-Oxoglutarate + CoA + NAD+ <=> Succinyl-CoA + CO2 + NADH + H+ (R08549, EC 1.2.1.105). Catalysed by dihydrolipoyl dehydrogenase: dld.
L-Serine => Ammonia + Pyruvate. L-Serine <=> Pyruvate + Ammonia (R00220, EC 4.3.1.19). Catalysed by threonine dehydratase: 119738850.

Modules complete in this genome:
PRPP biosynthesis, ribose-5P => PRPP (M00005)
